# Cardiolipin Biosynthesis CL(14:0/20:2(11Z,14Z)/18:2(9Z,12Z)/22:6(4Z,7Z,10Z,13Z,16Z,19Z)) (SMP0201745, PW203438)

Organism: Homo sapiens
Category: Metabolic

## Summary
Cardiolipin (CL) is an important component of the inner mitochondrial membrane where it constitutes about 20% of the total lipid composition. It is essential for the optimal function of numerous enzymes that are involved in mitochondrial energy metabolism (Wikipedia). Cardiolipin biosynthesis occurs mainly in the mitochondria, but there also exists an alternative synthesis route for CDP-diacylglycerol that takes place in the endoplasmic reticulum. This second route may supplement this pathway. All membrane-localized enzymes are coloured dark green in the image. First, dihydroxyacetone phosphate (or glycerone phosphate) from glycolysis is used by the cytosolic enzyme glycerol-3-phosphate dehydrogenase [NAD(+)] to synthesize sn-glycerol 3-phosphate. Second, the mitochondrial outer membrane enzyme glycerol-3-phosphate acyltransferase esterifies an acyl-group to the sn-1 position of sn-glycerol 3-phosphate to form 1-acyl-sn-glycerol 3-phosphate (lysophosphatidic acid or LPA). Third, the enzyme 1-acyl-sn-glycerol-3-phosphate acyltransferase converts LPA into phosphatidic acid (PA or 1,2-diacyl-sn-glycerol 3-phosphate) by esterifying an acyl-group to the sn-2 position of the glycerol backbone. PA is then transferred to the inner mitochondrial membrane to continue cardiolipin synthesis. Fourth, magnesium-dependent phosphatidate cytidylyltransferase catalyzes the conversion of PA into CDP-diacylglycerol. Fifth, CDP-diacylglycerol--glycerol-3-phosphate 3-phosphatidyltransferase synthesizes phosphatidylglycerophosphate (PGP). Sixth, phosphatidylglycerophosphatase and protein-tyrosine phosphatase dephosphorylates PGP to form phosphatidylglycerol (PG). Last, cardiolipin synthase catalyzes the synthesis of cardiolipin by transferring a phosphatidyl group from a second CDP-diacylglycerol to PG. It requires a divalent metal cation cofactor.

## Reactions among these elements
1. Dihydroxyacetone phosphate + NADH => Glycerol 3-phosphate + NAD; enzyme: Glycerol-3-phosphate dehydrogenase [NAD(+)], cytoplasmic (GPD1)
2. Tetradecanoyl-CoA  + Glycerol 3-phosphate => Coenzyme A + LysoPA(14:0/0:0); enzyme: Glycerol-3-phosphate acyltransferase (GPAM), glycerol-3-phosphate acyltransferase
3. LysoPA(14:0/0:0) + Eicosadienoyl-CoA => Coenzyme A + PA(14:0/20:2(11Z,14Z)); enzyme: 1-Acyl-sn-glycerol-3-phosphate acyltransferase epsilon

## Proteins
Glycerol-3-phosphate dehydrogenase [NAD(+)], cytoplasmic (GPD1, P21695); 1-Acyl-sn-glycerol-3-phosphate acyltransferase epsilon (AGPAT5, Q9NUQ2); Phosphatidate cytidylyltransferase 2 (CDS2, O95674); CDP-diacylglycerol--glycerol-3-phosphate 3-phosphatidyltransferase, mitochondrial (PGS1, Q32NB8); Phosphatidylglycerophosphatase and protein-tyrosine phosphatase 1 (PTPMT1, Q8WUK0); Cardiolipin synthase (CRLS1, Q9UJA2); Glycerol-3-phosphate acyltransferase

## Genes in the diagram
GPAM

## Metabolites
CDP-DG(18:2(9Z,12Z)/22:6(4Z,7Z,10Z,13Z,16Z,19Z)); Coenzyme A; Cytidine monophosphate; Cytidine triphosphate; Dihydroxyacetone phosphate; Eicosadienoyl-CoA; Glycerol 3-phosphate; Hydrogen Ion; LysoPA(14:0/0:0); NAD; NADH; PA(14:0/20:2(11Z,14Z)); PG(16:0/16:0); Phosphate; Pyrophosphate; Tetradecanoyl-CoA ; Water

## References
PMID 16678169, PMID 21173190, PMID 22409430, PMID 16460752, PMID 24549054, PMID 7772607, PMID 14702039, PMID 17974005